One subsystem of 1496.5992.PATRIC.KEGGprot.bhi (csbl/cdifficile_diet_interactions), a genome-scale metabolic model of an organism or community that the file does not name: 15 reactions and 29 genes.
The model file names no subsystems; reactions are grouped by the subsystem or pathway that their identifiers have in BiGG, VMH, KEGG or MetaCyc, so a group may be only a fragment of its pathway.
The model names genes by KEGG entries, such as mfv:Mfer_0319. These are probably homologs, not this organism's own genes.

1. (2S)-Lactyl-2-Diphospho-5'-Guanosine:7,8-Didemethyl-8-Hydroxy-5-Deazariboflavin Lactylphosphotransferase, EC 2.7.8.28
   7,8-didemethyl-8-hydroxy-5-deazariboflavin + lactyl-(2)-diphospho-(5')-guanosine → 10-[(2S,3S,4R)-5-{[(1S)-1-carboxylatoethyl phosphonato]oxy}-2,3,4-trihydroxypentyl]-8-hydroxy- 2,4-dioxo-2H,3H,4H,10H-pyrimido[4,5-b]quinolin-3-ide + GMP + H+  (cytosol)
   Genes: mfv:Mfer_0319

2. L-glutamate:coenzyme F420-0 ligase (GDP-forming), EC 6.3.2.31
   L-Glutamate + GTP + 10-[(2S,3S,4R)-5-{[(1S)-1-carboxylatoethyl phosphonato]oxy}-2,3,4-trihydroxypentyl]-8-hydroxy- 2,4-dioxo-2H,3H,4H,10H-pyrimido[4,5-b]quinolin-3-ide → Coenzyme F420-1 + Phosphate + GDP + H+  (cytosol)
   Genes: kbs:EPA93_18905 or mst:Msp_1402 or rxy:Rxyl_0973

3. L-glutamate:coenzyme F420-1 ligase (GDP-forming), EC 6.3.2.34
   Coenzyme F420-1 + L-Glutamate + GTP → Coenzyme F420 + Phosphate + GDP + H+  (cytosol)
   Genes: kbs:EPA93_18905 or mst:Msp_1402 or rxy:Rxyl_0973

4. carbon-monoxide,water:ferredoxin oxidoreductase, EC 1.2.7.4
   CO2 + 3 H+ + Reducedferredoxin ⇌ CO + H2O + Oxidizedferredoxin  (cytosol)
   Genes: cdf:CD630_01750 or tfr:BR63_06570 or cdf:CD630_01740 or cdf:CD630_07160 or dhy:DESAM_22496

5. Carbon Monoxide Dehydrogenase/Acetyl-Coa Synthase (Codh/Acs), EC 1.2.7.4, 1.2.99.2, 2.1.1.-
   5-Methyl-H4MPT + CoA + CO → Acetyl-CoA + H+ + H4MPT  (cytosol)
   Genes: cdf:CD630_07250 or cdf:CD630_07260

6. 5,10-methylenetetrahydromethanopterin:glycine hydroxymethyltransferase, EC 2.1.2.-, 2.1.2.1
   H4MPT + L-Serine ⇌ 5,10-Methylenetetrahydromethanopterin + H2O + Glycine  (cytosol)
   Genes: cdf:CD630_28340 or cdf:CD630_27260

7. rxn07849, EC 1.2.99.5
   Formylmethanofuran + H2O ⇌ Methanofuran + Formate  (cytosol)
   Genes: dfl:DFE_1350 or pdc:CDIF630_00293 or dth:DICTH_1969

8. Formate dehydrogenase (NADP+), EC 1.17.1.10, 1.2.1.43
   NADP + Formate → NADPH + CO2  (cytosol)
   Genes: chy:CHY_0733 or psel:GM415_12865

9. Coenzyme B:coenzyme M:methanophenazine oxidoreductase, EC 1.8.98.1
   CoM-S-S-CoB + Dihydromethanophenazine ⇌ HTP + Methanophenazine + CoM  (cytosol)
   Genes: mhaz:BHR79_08975

10. dimethylamine:5-hydroxybenzimidazolylcobamide Co-methyltransferase, EC 2.1.1.249
   (CH3)2NH + CoM ⇌ Methanamine + Methyl CoM  (cytosol)
   Genes: psor:RSJ16_09065

11. Methylamine:L-glutamate N-methyltransferase, EC 2.1.1.21
   L-Glutamate + Methanamine ⇌ N-Methyl-L-glutamate + NH3  (cytosol)
   Genes: pdc:CDIF630_00947

12. D-Arabino-Hex-3-Ulose-6-Phosphate Isomerase, EC 5.3.1.27
   D-arabino-6-Phospho-hex-3-ulose ⇌ D-fructose-6-phosphate  (cytosol)
   Genes: ast:Asulf_00165 or mfv:Mfer_1158

13. Phosphofructokinase, EC 2.7.1.11
   ATP + D-fructose-6-phosphate ⇌ D-fructose-1,6-bisphosphate + ADP + H+  (cytosol)
   Genes: cdf:CD630_33950 or pdc:CDIF630_03359 or cdf:CD630_31100

14. Fructose-1,6-Bisphosphatase, Putative / D-Fructose-1,6-Bisphosphate 1-Phosphohydrolase, Putative / Fbpase, Putative, EC 3.1.3.11
   H2O + D-fructose-1,6-bisphosphate ⇌ Phosphate + D-fructose-6-phosphate  (cytosol)
   Genes: cdf:CD630_11910

15. Fructose-Bisphosphate Aldolase, Putative, EC 4.1.2.13
   Glycerone-phosphate + Glyceraldehyde3-phosphate ⇌ D-fructose-1,6-bisphosphate  (cytosol)
   Genes: cdc:CD196_0388 or cdc:CD196_2932

Genes: mfv:Mfer_0319, cdf:CD630_33950, pdc:CDIF630_03359, cdf:CD630_31100, cdf:CD630_01750, tfr:BR63_06570, cdf:CD630_01740, cdf:CD630_07160, dhy:DESAM_22496, dfl:DFE_1350, pdc:CDIF630_00293, dth:DICTH_1969, kbs:EPA93_18905, mst:Msp_1402, rxy:Rxyl_0973, mhaz:BHR79_08975, ast:Asulf_00165, mfv:Mfer_1158, chy:CHY_0733, psel:GM415_12865, cdf:CD630_11910, cdc:CD196_0388, cdc:CD196_2932, cdf:CD630_28340, cdf:CD630_27260, psor:RSJ16_09065, cdf:CD630_07250, cdf:CD630_07260, pdc:CDIF630_00947

Subsystem: Methane metabolism